One subsystem of Vanee2010 - Genome-scale metabolic model of Cryptosporidium hominis (iNV213) (maureencarey/paradigm), a genome-scale metabolic model of an organism or community that the file does not name: 9 reactions.
The model file names no subsystems; reactions are grouped by the subsystem or pathway that their identifiers have in BiGG, VMH, KEGG or MetaCyc, so a group may be only a fragment of its pathway.

reaction | equation | compartment | EC | gene rule | PMID
Glucose-1-phosphate thymidylyltransferase | dttp + g1p + h → dtdpglu + ppi | cytoplasm | 2.7.7.24 | - | -
DTDPglucose 4,6-dehydratase | dtdpglu → dtdp4d6dg + h2o | cytoplasm | 4.2.1.46 | - | -
Glutamine-fructose-6-phosphate transaminase | f6p + gln-L → gam6p + glu-L | cytoplasm | 2.6.1.16 | - | -
Mannose-1-phosphate guanylyltransferase (GDP) | gdp + h + man1p → gdpmann + pi | cytoplasm | 2.7.7.22 | - | -
Ethanolamine phosphotransferase | cmp + h + 0.02 pe_EC ⇌ 0.02 12dgr_EC + cdpea | cytoplasm | 2.7.8.1 | - | -
Diacylglycerol kinase | 0.02 12dgr_EC + atp → adp + h + 0.02 pa_EC | cytoplasm | - | - | -
UDP-N-acetylglucosamine diphosphorylase | acgam1p + h + utp → ppi + uacgam | cytoplasm | 2.7.7.23 | - | -
UDP-N-acetylglucosamine-N-acetylmuramyl-(pentapeptide)pyrophosphoryl-undecaprenol N-acetylglucosamine transferase | uacgam + uagmda → h + uaagmda + udp | cytoplasm | 2.4.1.227 | - | -
UDPglucose 6-dehydrogenase | h2o + 2 nad + udpg → 3 h + 2 nadh + udpglcur | cytoplasm | 1.1.1.22 | - | -

Subsystem: Cell Envelope Biosynthesis